Glycerolipid metabolism in Saccharomyces cerevisiae S288C (part 1 of 2)
Subsystem of The Consensus Genome-Scale Metabolic Model of Yeast (hongzhonglu/digital_cell_course), a genome-scale metabolic model of Saccharomyces cerevisiae S288C. It holds 237 reactions and 21 genes.

- D-glyceraldehyde + H+ + NADPH => glycerol + NADP(+) in the cytoplasm. alcohol dehydrogenase (glycerol, NADP) (EC 1.1.1.-, 1.1.1.21), encoded by YPR1 or GRE3. PMID 12210903. KEGG R01041; MetaNetX MNXR95711.
- ATP + glycerone => ADP + dihydroxyacetone phosphate + H+ in the cytoplasm. dihydroxyacetone kinase (EC 2.7.1.28, 2.7.1.29), encoded by DAK2 or DAK1. KEGG R01011; MetaNetX MNXR97361.
- glycerol 3-phosphate + H2O => glycerol + phosphate in the cytoplasm. glycerol-3-phosphatase (EC 3.1.3.21), encoded by GPP2 or GPP1. KEGG R00841; MetaNetX MNXR99894.
- 2 H+ + palmitoyl-CoA + glycerol 3-phosphate => CoA + 1-acyl-sn-glycerol 3-phosphate (16:0) in the endoplasmic reticulum membrane. glycerol-3-phosphate acyltransferase (16:0), ER membrane (EC 2.3.1.15, 2.3.1.42), encoded by SCT1 or GPT2. PMID 22345606. model.S(1281,1000) curated (PR #222)
- palmitoleoyl-CoA(4-) + 1-acyl-sn-glycerol 3-phosphate (16:0) => CoA + phosphatidate (1-16:0, 2-16:1) in the endoplasmic reticulum membrane. 1-acyl-sn-glycerol-3-phosphate acyltransferase (1-16:0, 2-16:1), ER membrane (EC 2.3.1.23, 2.3.1.51), encoded by ALE1. PMID 22345606.
- H2O + phosphatidate (1-16:0, 2-16:1) => 2 H+ + phosphate + diglyceride (1-16:0, 2-16:1) in the endoplasmic reticulum membrane. PA phosphatase (1-16:0, 2-16:1), ER membrane (EC 3.1.3.4), encoded by PAH1. PMID 22345606. model.S(1281,1036) curated (PR #222)
- palmitoyl-CoA + diglyceride (1-16:0, 2-16:1) => CoA + triglyceride (1-16:0, 2-16:1, 3-16:0) in the endoplasmic reticulum membrane. diacylglycerol acyltransferase (1-16:0, 2-16:1, 3-16:0), ER membrane (EC 2.3.1.20, 2.3.1.22, 2.3.1.26), encoded by ARE1 or ARE2 or DGA1. PMID 22345606.
- palmitoleoyl-CoA(4-) + diglyceride (1-16:0, 2-16:1) => CoA + triglyceride (1-16:0, 2-16:1, 3-16:1) in the endoplasmic reticulum membrane. diacylglycerol acyltransferase (1-16:0, 2-16:1, 3-16:1), ER membrane (EC 2.3.1.20, 2.3.1.22, 2.3.1.26), encoded by ARE1 or ARE2 or DGA1. PMID 22345606.
- diglyceride (1-16:0, 2-16:1) + phosphatidylethanolamine (1-16:0, 2-16:1) <=> triglyceride (1-16:0, 2-16:1, 3-16:1) + 1-acylglycerophosphoethanolamine (16:0) in the endoplasmic reticulum membrane. PE (1-16:0, 2-16:1) diacylglycerol (1-16:0, 2-16:1) acyltransferase, ER membrane (EC 2.3.1.158), encoded by LRO1. PMID 22345606.
- diglyceride (1-16:0, 2-16:1) + phosphatidylethanolamine (1-16:1, 2-16:1) <=> triglyceride (1-16:0, 2-16:1, 3-16:1) + 1-acylglycerophosphoethanolamine (16:1) in the endoplasmic reticulum membrane. PE (1-16:1, 2-16:1) diacylglycerol (1-16:0, 2-16:1) acyltransferase, ER membrane (EC 2.3.1.158), encoded by LRO1. PMID 22345606.
- diglyceride (1-16:0, 2-16:1) + phosphatidylethanolamine (1-18:0, 2-16:1) <=> triglyceride (1-16:0, 2-16:1, 3-16:1) + 1-acylglycerophosphoethanolamine (18:0) in the endoplasmic reticulum membrane. PE (1-18:0, 2-16:1) diacylglycerol (1-16:0, 2-16:1) acyltransferase, ER membrane (EC 2.3.1.158), encoded by LRO1. PMID 22345606.
- diglyceride (1-16:0, 2-16:1) + phosphatidylethanolamine (1-18:1, 2-16:1) <=> triglyceride (1-16:0, 2-16:1, 3-16:1) + 1-acylglycerophosphoethanolamine (18:1) in the endoplasmic reticulum membrane. PE (1-18:1, 2-16:1) diacylglycerol (1-16:0, 2-16:1) acyltransferase, ER membrane (EC 2.3.1.158), encoded by LRO1. PMID 22345606.
- diglyceride (1-16:0, 2-16:1) + phosphatidylcholine (1-16:0, 2-16:1) <=> triglyceride (1-16:0, 2-16:1, 3-16:1) + 1-acylglycerophosphocholine (16:0) in the endoplasmic reticulum membrane. PC (1-16:0, 2-16:1) diacylglycerol (1-16:0, 2-16:1) acyltransferase, ER membrane (EC 2.3.1.158), encoded by LRO1. PMID 22345606.
- diglyceride (1-16:0, 2-16:1) + phosphatidylcholine (1-16:1, 2-16:1) <=> triglyceride (1-16:0, 2-16:1, 3-16:1) + 1-acylglycerophosphocholine (16:1) in the endoplasmic reticulum membrane. PC (1-16:1, 2-16:1) diacylglycerol (1-16:0, 2-16:1) acyltransferase, ER membrane (EC 2.3.1.158), encoded by LRO1. PMID 22345606.
- diglyceride (1-16:0, 2-16:1) + phosphatidylcholine (1-18:0, 2-16:1) <=> triglyceride (1-16:0, 2-16:1, 3-16:1) + 1-acylglycerophosphocholine (18:0) in the endoplasmic reticulum membrane. PC (1-18:0, 2-16:1) diacylglycerol (1-16:0, 2-16:1) acyltransferase, ER membrane (EC 2.3.1.158), encoded by LRO1. PMID 22345606.
- diglyceride (1-16:0, 2-16:1) + phosphatidylcholine (1-18:1, 2-16:1) <=> triglyceride (1-16:0, 2-16:1, 3-16:1) + 1-acylglycerophosphocholine (18:1) in the endoplasmic reticulum membrane. PC (1-18:1, 2-16:1) diacylglycerol (1-16:0, 2-16:1) acyltransferase, ER membrane (EC 2.3.1.158), encoded by LRO1. PMID 22345606.
- diglyceride (1-16:0, 2-16:1) + phosphatidylcholine (1-18:1, 2-18:1) <=> triglyceride (1-16:0, 2-16:1, 3-18:1) + 1-acylglycerophosphocholine (18:1) in the endoplasmic reticulum membrane. PC (1-18:1, 2-18:1) diacylglycerol (1-16:0, 2-16:1) acyltransferase, ER membrane (EC 2.3.1.158), encoded by LRO1. PMID 22345606.
- diglyceride (1-16:0, 2-16:1) + phosphatidylethanolamine (1-16:0, 2-18:1) <=> triglyceride (1-16:0, 2-16:1, 3-18:1) + 1-acylglycerophosphoethanolamine (16:0) in the endoplasmic reticulum membrane. PE (1-16:0, 2-18:1) diacylglycerol (1-16:0, 2-16:1) acyltransferase, ER membrane (EC 2.3.1.158), encoded by LRO1. PMID 22345606.
- diglyceride (1-16:0, 2-16:1) + phosphatidylethanolamine (1-16:1, 2-18:1) <=> triglyceride (1-16:0, 2-16:1, 3-18:1) + 1-acylglycerophosphoethanolamine (16:1) in the endoplasmic reticulum membrane. PE (1-16:1, 2-18:1) diacylglycerol (1-16:0, 2-16:1) acyltransferase, ER membrane (EC 2.3.1.158), encoded by LRO1. PMID 22345606.
- diglyceride (1-16:0, 2-16:1) + phosphatidylethanolamine (1-18:0, 2-18:1) <=> triglyceride (1-16:0, 2-16:1, 3-18:1) + 1-acylglycerophosphoethanolamine (18:0) in the endoplasmic reticulum membrane. PE (1-18:0, 2-18:1) diacylglycerol (1-16:0, 2-16:1) acyltransferase, ER membrane (EC 2.3.1.158), encoded by LRO1. PMID 22345606.
- diglyceride (1-16:0, 2-16:1) + phosphatidylethanolamine (1-18:1, 2-18:1) <=> triglyceride (1-16:0, 2-16:1, 3-18:1) + 1-acylglycerophosphoethanolamine (18:1) in the endoplasmic reticulum membrane. PE (1-18:1, 2-18:1) diacylglycerol (1-16:0, 2-16:1) acyltransferase, ER membrane (EC 2.3.1.158), encoded by LRO1. PMID 22345606.
- diglyceride (1-16:0, 2-16:1) + phosphatidylcholine (1-16:0, 2-18:1) <=> triglyceride (1-16:0, 2-16:1, 3-18:1) + 1-acylglycerophosphocholine (16:0) in the endoplasmic reticulum membrane. PC (1-16:0, 2-18:1) diacylglycerol (1-16:0, 2-16:1) acyltransferase, ER membrane (EC 2.3.1.158), encoded by LRO1. PMID 22345606.
- diglyceride (1-16:0, 2-16:1) + phosphatidylcholine (1-16:1, 2-18:1) <=> triglyceride (1-16:0, 2-16:1, 3-18:1) + 1-acylglycerophosphocholine (16:1) in the endoplasmic reticulum membrane. PC (1-16:1, 2-18:1) diacylglycerol (1-16:0, 2-16:1) acyltransferase, ER membrane (EC 2.3.1.158), encoded by LRO1. PMID 22345606.
- diglyceride (1-16:0, 2-16:1) + phosphatidylcholine (1-18:0, 2-18:1) <=> triglyceride (1-16:0, 2-16:1, 3-18:1) + 1-acylglycerophosphocholine (18:0) in the endoplasmic reticulum membrane. PC (1-18:0, 2-18:1) diacylglycerol (1-16:0, 2-16:1) acyltransferase, ER membrane (EC 2.3.1.158), encoded by LRO1. PMID 22345606.
- diglyceride (1-16:1, 2-16:1) + phosphatidylcholine (1-18:0, 2-16:1) <=> triglyceride (1-16:1, 2-16:1, 3-16:1) + 1-acylglycerophosphocholine (18:0) in the endoplasmic reticulum membrane. PC (1-18:0, 2-16:1) diacylglycerol (1-16:1, 2-16:1) acyltransferase, ER membrane (EC 2.3.1.158), encoded by LRO1. PMID 22345606.
- diglyceride (1-16:1, 2-16:1) + phosphatidylethanolamine (1-16:0, 2-16:1) <=> triglyceride (1-16:1, 2-16:1, 3-16:1) + 1-acylglycerophosphoethanolamine (16:0) in the endoplasmic reticulum membrane. PE (1-16:0, 2-16:1) diacylglycerol (1-16:1, 2-16:1) acyltransferase, ER membrane (EC 2.3.1.158), encoded by LRO1. PMID 22345606.
- diglyceride (1-16:1, 2-16:1) + phosphatidylethanolamine (1-16:1, 2-16:1) <=> triglyceride (1-16:1, 2-16:1, 3-16:1) + 1-acylglycerophosphoethanolamine (16:1) in the endoplasmic reticulum membrane. PE (1-16:1, 2-16:1) diacylglycerol (1-16:1, 2-16:1) acyltransferase, ER membrane (EC 2.3.1.158), encoded by LRO1. PMID 22345606.
- diglyceride (1-16:1, 2-16:1) + phosphatidylethanolamine (1-18:0, 2-16:1) <=> triglyceride (1-16:1, 2-16:1, 3-16:1) + 1-acylglycerophosphoethanolamine (18:0) in the endoplasmic reticulum membrane. PE (1-18:0, 2-16:1) diacylglycerol (1-16:1, 2-16:1) acyltransferase, ER membrane (EC 2.3.1.158), encoded by LRO1. PMID 22345606.
- diglyceride (1-16:1, 2-16:1) + phosphatidylethanolamine (1-18:1, 2-16:1) <=> triglyceride (1-16:1, 2-16:1, 3-16:1) + 1-acylglycerophosphoethanolamine (18:1) in the endoplasmic reticulum membrane. PE (1-18:1, 2-16:1) diacylglycerol (1-16:1, 2-16:1) acyltransferase, ER membrane (EC 2.3.1.158), encoded by LRO1. PMID 22345606.
- diglyceride (1-16:1, 2-16:1) + phosphatidylcholine (1-16:0, 2-16:1) <=> triglyceride (1-16:1, 2-16:1, 3-16:1) + 1-acylglycerophosphocholine (16:0) in the endoplasmic reticulum membrane. PC (1-16:0, 2-16:1) diacylglycerol (1-16:1, 2-16:1) acyltransferase, ER membrane (EC 2.3.1.158), encoded by LRO1. PMID 22345606.
- diglyceride (1-16:1, 2-16:1) + phosphatidylcholine (1-16:1, 2-16:1) <=> triglyceride (1-16:1, 2-16:1, 3-16:1) + 1-acylglycerophosphocholine (16:1) in the endoplasmic reticulum membrane. PC (1-16:1, 2-16:1) diacylglycerol (1-16:1, 2-16:1) acyltransferase, ER membrane (EC 2.3.1.158), encoded by LRO1. PMID 22345606.
- diglyceride (1-16:1, 2-16:1) + phosphatidylcholine (1-18:1, 2-16:1) <=> triglyceride (1-16:1, 2-16:1, 3-16:1) + 1-acylglycerophosphocholine (18:1) in the endoplasmic reticulum membrane. PC (1-18:1, 2-16:1) diacylglycerol (1-16:1, 2-16:1) acyltransferase, ER membrane (EC 2.3.1.158), encoded by LRO1. PMID 22345606.
- diglyceride (1-16:1, 2-16:1) + phosphatidylcholine (1-18:1, 2-18:1) <=> triglyceride (1-16:1, 2-16:1, 3-18:1) + 1-acylglycerophosphocholine (18:1) in the endoplasmic reticulum membrane. PC (1-18:1, 2-18:1) diacylglycerol (1-16:1, 2-16:1) acyltransferase, ER membrane (EC 2.3.1.158), encoded by LRO1. PMID 22345606.
- diglyceride (1-16:1, 2-16:1) + phosphatidylethanolamine (1-16:0, 2-18:1) <=> triglyceride (1-16:1, 2-16:1, 3-18:1) + 1-acylglycerophosphoethanolamine (16:0) in the endoplasmic reticulum membrane. PE (1-16:0, 2-18:1) diacylglycerol (1-16:1, 2-16:1) acyltransferase, ER membrane (EC 2.3.1.158), encoded by LRO1. PMID 22345606.
- diglyceride (1-16:1, 2-16:1) + phosphatidylethanolamine (1-16:1, 2-18:1) <=> triglyceride (1-16:1, 2-16:1, 3-18:1) + 1-acylglycerophosphoethanolamine (16:1) in the endoplasmic reticulum membrane. PE (1-16:1, 2-18:1) diacylglycerol (1-16:1, 2-16:1) acyltransferase, ER membrane (EC 2.3.1.158), encoded by LRO1. PMID 22345606.
- diglyceride (1-16:1, 2-16:1) + phosphatidylethanolamine (1-18:0, 2-18:1) <=> triglyceride (1-16:1, 2-16:1, 3-18:1) + 1-acylglycerophosphoethanolamine (18:0) in the endoplasmic reticulum membrane. PE (1-18:0, 2-18:1) diacylglycerol (1-16:1, 2-16:1) acyltransferase, ER membrane (EC 2.3.1.158), encoded by LRO1. PMID 22345606.
- diglyceride (1-16:1, 2-16:1) + phosphatidylethanolamine (1-18:1, 2-18:1) <=> triglyceride (1-16:1, 2-16:1, 3-18:1) + 1-acylglycerophosphoethanolamine (18:1) in the endoplasmic reticulum membrane. PE (1-18:1, 2-18:1) diacylglycerol (1-16:1, 2-16:1) acyltransferase, ER membrane (EC 2.3.1.158), encoded by LRO1. PMID 22345606.
- diglyceride (1-16:1, 2-16:1) + phosphatidylcholine (1-16:0, 2-18:1) <=> triglyceride (1-16:1, 2-16:1, 3-18:1) + 1-acylglycerophosphocholine (16:0) in the endoplasmic reticulum membrane. PC (1-16:0, 2-18:1) diacylglycerol (1-16:1, 2-16:1) acyltransferase, ER membrane (EC 2.3.1.158), encoded by LRO1. PMID 22345606.
- diglyceride (1-16:1, 2-16:1) + phosphatidylcholine (1-16:1, 2-18:1) <=> triglyceride (1-16:1, 2-16:1, 3-18:1) + 1-acylglycerophosphocholine (16:1) in the endoplasmic reticulum membrane. PC (1-16:1, 2-18:1) diacylglycerol (1-16:1, 2-16:1) acyltransferase, ER membrane (EC 2.3.1.158), encoded by LRO1. PMID 22345606.
- diglyceride (1-16:1, 2-16:1) + phosphatidylcholine (1-18:0, 2-18:1) <=> triglyceride (1-16:1, 2-16:1, 3-18:1) + 1-acylglycerophosphocholine (18:0) in the endoplasmic reticulum membrane. PC (1-18:0, 2-18:1) diacylglycerol (1-16:1, 2-16:1) acyltransferase, ER membrane (EC 2.3.1.158), encoded by LRO1. PMID 22345606.
- diglyceride (1-18:0, 2-16:1) + phosphatidylcholine (1-18:0, 2-16:1) <=> triglyceride (1-18:0, 2-16:1, 3-16:1) + 1-acylglycerophosphocholine (18:0) in the endoplasmic reticulum membrane. PC (1-18:0, 2-16:1) diacylglycerol (1-18:0, 2-16:1) acyltransferase, ER membrane (EC 2.3.1.158), encoded by LRO1. PMID 22345606.
- diglyceride (1-18:0, 2-16:1) + phosphatidylethanolamine (1-16:0, 2-16:1) <=> triglyceride (1-18:0, 2-16:1, 3-16:1) + 1-acylglycerophosphoethanolamine (16:0) in the endoplasmic reticulum membrane. PE (1-16:0, 2-16:1) diacylglycerol (1-18:0, 2-16:1) acyltransferase, ER membrane (EC 2.3.1.158), encoded by LRO1. PMID 22345606.
- diglyceride (1-18:0, 2-16:1) + phosphatidylethanolamine (1-16:1, 2-16:1) <=> triglyceride (1-18:0, 2-16:1, 3-16:1) + 1-acylglycerophosphoethanolamine (16:1) in the endoplasmic reticulum membrane. PE (1-16:1, 2-16:1) diacylglycerol (1-18:0, 2-16:1) acyltransferase, ER membrane (EC 2.3.1.158), encoded by LRO1. PMID 22345606.
- diglyceride (1-18:0, 2-16:1) + phosphatidylethanolamine (1-18:0, 2-16:1) <=> triglyceride (1-18:0, 2-16:1, 3-16:1) + 1-acylglycerophosphoethanolamine (18:0) in the endoplasmic reticulum membrane. PE (1-18:0, 2-16:1) diacylglycerol (1-18:0, 2-16:1) acyltransferase, ER membrane (EC 2.3.1.158), encoded by LRO1. PMID 22345606.
- diglyceride (1-18:0, 2-16:1) + phosphatidylethanolamine (1-18:1, 2-16:1) <=> triglyceride (1-18:0, 2-16:1, 3-16:1) + 1-acylglycerophosphoethanolamine (18:1) in the endoplasmic reticulum membrane. PE (1-18:1, 2-16:1) diacylglycerol (1-18:0, 2-16:1) acyltransferase, ER membrane (EC 2.3.1.158), encoded by LRO1. PMID 22345606.
- diglyceride (1-18:0, 2-16:1) + phosphatidylcholine (1-16:0, 2-16:1) <=> triglyceride (1-18:0, 2-16:1, 3-16:1) + 1-acylglycerophosphocholine (16:0) in the endoplasmic reticulum membrane. PC (1-16:0, 2-16:1) diacylglycerol (1-18:0, 2-16:1) acyltransferase, ER membrane (EC 2.3.1.158), encoded by LRO1. PMID 22345606.
- diglyceride (1-18:0, 2-16:1) + phosphatidylcholine (1-16:1, 2-16:1) <=> triglyceride (1-18:0, 2-16:1, 3-16:1) + 1-acylglycerophosphocholine (16:1) in the endoplasmic reticulum membrane. PC (1-16:1, 2-16:1) diacylglycerol (1-18:0, 2-16:1) acyltransferase, ER membrane (EC 2.3.1.158), encoded by LRO1. PMID 22345606.
- diglyceride (1-18:0, 2-16:1) + phosphatidylcholine (1-18:1, 2-16:1) <=> triglyceride (1-18:0, 2-16:1, 3-16:1) + 1-acylglycerophosphocholine (18:1) in the endoplasmic reticulum membrane. PC (1-18:1, 2-16:1) diacylglycerol (1-18:0, 2-16:1) acyltransferase, ER membrane (EC 2.3.1.158), encoded by LRO1. PMID 22345606.
- diglyceride (1-18:0, 2-16:1) + phosphatidylcholine (1-18:1, 2-18:1) <=> triglyceride (1-18:0, 2-16:1, 3-18:1) + 1-acylglycerophosphocholine (18:1) in the endoplasmic reticulum membrane. PC (1-18:1, 2-18:1) diacylglycerol (1-18:0, 2-16:1) acyltransferase, ER membrane (EC 2.3.1.158), encoded by LRO1. PMID 22345606.
- diglyceride (1-18:0, 2-16:1) + phosphatidylethanolamine (1-16:0, 2-18:1) <=> triglyceride (1-18:0, 2-16:1, 3-18:1) + 1-acylglycerophosphoethanolamine (16:0) in the endoplasmic reticulum membrane. PE (1-16:0, 2-18:1) diacylglycerol (1-18:0, 2-16:1) acyltransferase, ER membrane (EC 2.3.1.158), encoded by LRO1. PMID 22345606.
- diglyceride (1-18:0, 2-16:1) + phosphatidylethanolamine (1-16:1, 2-18:1) <=> triglyceride (1-18:0, 2-16:1, 3-18:1) + 1-acylglycerophosphoethanolamine (16:1) in the endoplasmic reticulum membrane. PE (1-16:1, 2-18:1) diacylglycerol (1-18:0, 2-16:1) acyltransferase, ER membrane (EC 2.3.1.158), encoded by LRO1. PMID 22345606.
- diglyceride (1-18:0, 2-16:1) + phosphatidylethanolamine (1-18:0, 2-18:1) <=> triglyceride (1-18:0, 2-16:1, 3-18:1) + 1-acylglycerophosphoethanolamine (18:0) in the endoplasmic reticulum membrane. PE (1-18:0, 2-18:1) diacylglycerol (1-18:0, 2-16:1) acyltransferase, ER membrane (EC 2.3.1.158), encoded by LRO1. PMID 22345606.
- diglyceride (1-18:0, 2-16:1) + phosphatidylethanolamine (1-18:1, 2-18:1) <=> triglyceride (1-18:0, 2-16:1, 3-18:1) + 1-acylglycerophosphoethanolamine (18:1) in the endoplasmic reticulum membrane. PE (1-18:1, 2-18:1) diacylglycerol (1-18:0, 2-16:1) acyltransferase, ER membrane (EC 2.3.1.158), encoded by LRO1. PMID 22345606.
- diglyceride (1-18:0, 2-16:1) + phosphatidylcholine (1-16:0, 2-18:1) <=> triglyceride (1-18:0, 2-16:1, 3-18:1) + 1-acylglycerophosphocholine (16:0) in the endoplasmic reticulum membrane. PC (1-16:0, 2-18:1) diacylglycerol (1-18:0, 2-16:1) acyltransferase, ER membrane (EC 2.3.1.158), encoded by LRO1. PMID 22345606.
- diglyceride (1-18:0, 2-16:1) + phosphatidylcholine (1-16:1, 2-18:1) <=> triglyceride (1-18:0, 2-16:1, 3-18:1) + 1-acylglycerophosphocholine (16:1) in the endoplasmic reticulum membrane. PC (1-16:1, 2-18:1) diacylglycerol (1-18:0, 2-16:1) acyltransferase, ER membrane (EC 2.3.1.158), encoded by LRO1. PMID 22345606.
- diglyceride (1-18:0, 2-16:1) + phosphatidylcholine (1-18:0, 2-18:1) <=> triglyceride (1-18:0, 2-16:1, 3-18:1) + 1-acylglycerophosphocholine (18:0) in the endoplasmic reticulum membrane. PC (1-18:0, 2-18:1) diacylglycerol (1-18:0, 2-16:1) acyltransferase, ER membrane (EC 2.3.1.158), encoded by LRO1. PMID 22345606.
- diglyceride (1-18:1, 2-16:1) + phosphatidylcholine (1-18:0, 2-16:1) <=> triglyceride (1-18:1, 2-16:1, 3-16:1) + 1-acylglycerophosphocholine (18:0) in the endoplasmic reticulum membrane. PC (1-18:0, 2-16:1) diacylglycerol (1-18:1, 2-16:1) acyltransferase, ER membrane (EC 2.3.1.158), encoded by LRO1. PMID 22345606.
- diglyceride (1-18:1, 2-16:1) + phosphatidylethanolamine (1-16:0, 2-16:1) <=> triglyceride (1-18:1, 2-16:1, 3-16:1) + 1-acylglycerophosphoethanolamine (16:0) in the endoplasmic reticulum membrane. PE (1-16:0, 2-16:1) diacylglycerol (1-18:1, 2-16:1) acyltransferase, ER membrane (EC 2.3.1.158), encoded by LRO1. PMID 22345606.
- diglyceride (1-18:1, 2-16:1) + phosphatidylethanolamine (1-16:1, 2-16:1) <=> triglyceride (1-18:1, 2-16:1, 3-16:1) + 1-acylglycerophosphoethanolamine (16:1) in the endoplasmic reticulum membrane. PE (1-16:1, 2-16:1) diacylglycerol (1-18:1, 2-16:1) acyltransferase, ER membrane (EC 2.3.1.158), encoded by LRO1. PMID 22345606.
- diglyceride (1-18:1, 2-16:1) + phosphatidylethanolamine (1-18:0, 2-16:1) <=> triglyceride (1-18:1, 2-16:1, 3-16:1) + 1-acylglycerophosphoethanolamine (18:0) in the endoplasmic reticulum membrane. PE (1-18:0, 2-16:1) diacylglycerol (1-18:1, 2-16:1) acyltransferase, ER membrane (EC 2.3.1.158), encoded by LRO1. PMID 22345606.
- diglyceride (1-18:1, 2-16:1) + phosphatidylethanolamine (1-18:1, 2-16:1) <=> triglyceride (1-18:1, 2-16:1, 3-16:1) + 1-acylglycerophosphoethanolamine (18:1) in the endoplasmic reticulum membrane. PE (1-18:1, 2-16:1) diacylglycerol (1-18:1, 2-16:1) acyltransferase, ER membrane (EC 2.3.1.158), encoded by LRO1. PMID 22345606.
- diglyceride (1-18:1, 2-16:1) + phosphatidylcholine (1-16:0, 2-16:1) <=> triglyceride (1-18:1, 2-16:1, 3-16:1) + 1-acylglycerophosphocholine (16:0) in the endoplasmic reticulum membrane. PC (1-16:0, 2-16:1) diacylglycerol (1-18:1, 2-16:1) acyltransferase, ER membrane (EC 2.3.1.158), encoded by LRO1. PMID 22345606.
- diglyceride (1-18:1, 2-16:1) + phosphatidylcholine (1-16:1, 2-16:1) <=> triglyceride (1-18:1, 2-16:1, 3-16:1) + 1-acylglycerophosphocholine (16:1) in the endoplasmic reticulum membrane. PC (1-16:1, 2-16:1) diacylglycerol (1-18:1, 2-16:1) acyltransferase, ER membrane (EC 2.3.1.158), encoded by LRO1. PMID 22345606.
- diglyceride (1-18:1, 2-16:1) + phosphatidylcholine (1-18:1, 2-16:1) <=> triglyceride (1-18:1, 2-16:1, 3-16:1) + 1-acylglycerophosphocholine (18:1) in the endoplasmic reticulum membrane. PC (1-18:1, 2-16:1) diacylglycerol (1-18:1, 2-16:1) acyltransferase, ER membrane (EC 2.3.1.158), encoded by LRO1. PMID 22345606.
- diglyceride (1-18:1, 2-16:1) + phosphatidylcholine (1-18:1, 2-18:1) <=> triglyceride (1-18:1, 2-16:1, 3-18:1) + 1-acylglycerophosphocholine (18:1) in the endoplasmic reticulum membrane. PC (1-18:1, 2-18:1) diacylglycerol (1-18:1, 2-16:1) acyltransferase, ER membrane (EC 2.3.1.158), encoded by LRO1. PMID 22345606.
- diglyceride (1-18:1, 2-16:1) + phosphatidylethanolamine (1-16:0, 2-18:1) <=> triglyceride (1-18:1, 2-16:1, 3-18:1) + 1-acylglycerophosphoethanolamine (16:0) in the endoplasmic reticulum membrane. PE (1-16:0, 2-18:1) diacylglycerol (1-18:1, 2-16:1) acyltransferase, ER membrane (EC 2.3.1.158), encoded by LRO1. PMID 22345606.
- diglyceride (1-18:1, 2-16:1) + phosphatidylethanolamine (1-16:1, 2-18:1) <=> triglyceride (1-18:1, 2-16:1, 3-18:1) + 1-acylglycerophosphoethanolamine (16:1) in the endoplasmic reticulum membrane. PE (1-16:1, 2-18:1) diacylglycerol (1-18:1, 2-16:1) acyltransferase, ER membrane (EC 2.3.1.158), encoded by LRO1. PMID 22345606.
- diglyceride (1-18:1, 2-16:1) + phosphatidylethanolamine (1-18:0, 2-18:1) <=> triglyceride (1-18:1, 2-16:1, 3-18:1) + 1-acylglycerophosphoethanolamine (18:0) in the endoplasmic reticulum membrane. PE (1-18:0, 2-18:1) diacylglycerol (1-18:1, 2-16:1) acyltransferase, ER membrane (EC 2.3.1.158), encoded by LRO1. PMID 22345606.
- diglyceride (1-18:1, 2-16:1) + phosphatidylethanolamine (1-18:1, 2-18:1) <=> triglyceride (1-18:1, 2-16:1, 3-18:1) + 1-acylglycerophosphoethanolamine (18:1) in the endoplasmic reticulum membrane. PE (1-18:1, 2-18:1) diacylglycerol (1-18:1, 2-16:1) acyltransferase, ER membrane (EC 2.3.1.158), encoded by LRO1. PMID 22345606.
- diglyceride (1-18:1, 2-16:1) + phosphatidylcholine (1-16:0, 2-18:1) <=> triglyceride (1-18:1, 2-16:1, 3-18:1) + 1-acylglycerophosphocholine (16:0) in the endoplasmic reticulum membrane. PC (1-16:0, 2-18:1) diacylglycerol (1-18:1, 2-16:1) acyltransferase, ER membrane (EC 2.3.1.158), encoded by LRO1. PMID 22345606.
- diglyceride (1-18:1, 2-16:1) + phosphatidylcholine (1-16:1, 2-18:1) <=> triglyceride (1-18:1, 2-16:1, 3-18:1) + 1-acylglycerophosphocholine (16:1) in the endoplasmic reticulum membrane. PC (1-16:1, 2-18:1) diacylglycerol (1-18:1, 2-16:1) acyltransferase, ER membrane (EC 2.3.1.158), encoded by LRO1. PMID 22345606.
- diglyceride (1-18:1, 2-16:1) + phosphatidylcholine (1-18:0, 2-18:1) <=> triglyceride (1-18:1, 2-16:1, 3-18:1) + 1-acylglycerophosphocholine (18:0) in the endoplasmic reticulum membrane. PC (1-18:0, 2-18:1) diacylglycerol (1-18:1, 2-16:1) acyltransferase, ER membrane (EC 2.3.1.158), encoded by LRO1. PMID 22345606.
- diglyceride (1-16:0, 2-18:1) + phosphatidylcholine (1-18:0, 2-16:1) <=> triglyceride (1-16:0, 2-18:1, 3-16:1) + 1-acylglycerophosphocholine (18:0) in the endoplasmic reticulum membrane. PC (1-18:0, 2-16:1) diacylglycerol (1-16:0, 2-18:1) acyltransferase, ER membrane (EC 2.3.1.158), encoded by LRO1. PMID 22345606.
- diglyceride (1-16:0, 2-18:1) + phosphatidylethanolamine (1-16:0, 2-16:1) <=> triglyceride (1-16:0, 2-18:1, 3-16:1) + 1-acylglycerophosphoethanolamine (16:0) in the endoplasmic reticulum membrane. PE (1-16:0, 2-16:1) diacylglycerol (1-16:0, 2-18:1) acyltransferase, ER membrane (EC 2.3.1.158), encoded by LRO1. PMID 22345606.
- diglyceride (1-16:0, 2-18:1) + phosphatidylethanolamine (1-16:1, 2-16:1) <=> triglyceride (1-16:0, 2-18:1, 3-16:1) + 1-acylglycerophosphoethanolamine (16:1) in the endoplasmic reticulum membrane. PE (1-16:1, 2-16:1) diacylglycerol (1-16:0, 2-18:1) acyltransferase, ER membrane (EC 2.3.1.158), encoded by LRO1. PMID 22345606.
- diglyceride (1-16:0, 2-18:1) + phosphatidylethanolamine (1-18:0, 2-16:1) <=> triglyceride (1-16:0, 2-18:1, 3-16:1) + 1-acylglycerophosphoethanolamine (18:0) in the endoplasmic reticulum membrane. PE (1-18:0, 2-16:1) diacylglycerol (1-16:0, 2-18:1) acyltransferase, ER membrane (EC 2.3.1.158), encoded by LRO1. PMID 22345606.
- diglyceride (1-16:0, 2-18:1) + phosphatidylethanolamine (1-18:1, 2-16:1) <=> triglyceride (1-16:0, 2-18:1, 3-16:1) + 1-acylglycerophosphoethanolamine (18:1) in the endoplasmic reticulum membrane. PE (1-18:1, 2-16:1) diacylglycerol (1-16:0, 2-18:1) acyltransferase, ER membrane (EC 2.3.1.158), encoded by LRO1. PMID 22345606.
- diglyceride (1-16:0, 2-18:1) + phosphatidylcholine (1-16:0, 2-16:1) <=> triglyceride (1-16:0, 2-18:1, 3-16:1) + 1-acylglycerophosphocholine (16:0) in the endoplasmic reticulum membrane. PC (1-16:0, 2-16:1) diacylglycerol (1-16:0, 2-18:1) acyltransferase, ER membrane (EC 2.3.1.158), encoded by LRO1. PMID 22345606.
- diglyceride (1-16:0, 2-18:1) + phosphatidylcholine (1-16:1, 2-16:1) <=> triglyceride (1-16:0, 2-18:1, 3-16:1) + 1-acylglycerophosphocholine (16:1) in the endoplasmic reticulum membrane. PC (1-16:1, 2-16:1) diacylglycerol (1-16:0, 2-18:1) acyltransferase, ER membrane (EC 2.3.1.158), encoded by LRO1. PMID 22345606.
- diglyceride (1-16:0, 2-18:1) + phosphatidylcholine (1-18:1, 2-16:1) <=> triglyceride (1-16:0, 2-18:1, 3-16:1) + 1-acylglycerophosphocholine (18:1) in the endoplasmic reticulum membrane. PC (1-18:1, 2-16:1) diacylglycerol (1-16:0, 2-18:1) acyltransferase, ER membrane (EC 2.3.1.158), encoded by LRO1. PMID 22345606.
- diglyceride (1-16:0, 2-18:1) + phosphatidylcholine (1-18:1, 2-18:1) <=> triglyceride (1-16:0, 2-18:1, 3-18:1) + 1-acylglycerophosphocholine (18:1) in the endoplasmic reticulum membrane. PC (1-18:1, 2-18:1) diacylglycerol (1-16:0, 2-18:1) acyltransferase, ER membrane (EC 2.3.1.158), encoded by LRO1. PMID 22345606.
- diglyceride (1-16:0, 2-18:1) + phosphatidylethanolamine (1-16:0, 2-18:1) <=> triglyceride (1-16:0, 2-18:1, 3-18:1) + 1-acylglycerophosphoethanolamine (16:0) in the endoplasmic reticulum membrane. PE (1-16:0, 2-18:1) diacylglycerol (1-16:0, 2-18:1) acyltransferase, ER membrane (EC 2.3.1.158), encoded by LRO1. PMID 22345606.
- diglyceride (1-16:0, 2-18:1) + phosphatidylethanolamine (1-16:1, 2-18:1) <=> triglyceride (1-16:0, 2-18:1, 3-18:1) + 1-acylglycerophosphoethanolamine (16:1) in the endoplasmic reticulum membrane. PE (1-16:1, 2-18:1) diacylglycerol (1-16:0, 2-18:1) acyltransferase, ER membrane (EC 2.3.1.158), encoded by LRO1. PMID 22345606.
- diglyceride (1-16:0, 2-18:1) + phosphatidylethanolamine (1-18:0, 2-18:1) <=> triglyceride (1-16:0, 2-18:1, 3-18:1) + 1-acylglycerophosphoethanolamine (18:0) in the endoplasmic reticulum membrane. PE (1-18:0, 2-18:1) diacylglycerol (1-16:0, 2-18:1) acyltransferase, ER membrane (EC 2.3.1.158), encoded by LRO1. PMID 22345606.
- diglyceride (1-16:0, 2-18:1) + phosphatidylethanolamine (1-18:1, 2-18:1) <=> triglyceride (1-16:0, 2-18:1, 3-18:1) + 1-acylglycerophosphoethanolamine (18:1) in the endoplasmic reticulum membrane. PE (1-18:1, 2-18:1) diacylglycerol (1-16:0, 2-18:1) acyltransferase, ER membrane (EC 2.3.1.158), encoded by LRO1. PMID 22345606.
- diglyceride (1-16:0, 2-18:1) + phosphatidylcholine (1-16:0, 2-18:1) <=> triglyceride (1-16:0, 2-18:1, 3-18:1) + 1-acylglycerophosphocholine (16:0) in the endoplasmic reticulum membrane. PC (1-16:0, 2-18:1) diacylglycerol (1-16:0, 2-18:1) acyltransferase, ER membrane (EC 2.3.1.158), encoded by LRO1. PMID 22345606.
- diglyceride (1-16:0, 2-18:1) + phosphatidylcholine (1-16:1, 2-18:1) <=> triglyceride (1-16:0, 2-18:1, 3-18:1) + 1-acylglycerophosphocholine (16:1) in the endoplasmic reticulum membrane. PC (1-16:1, 2-18:1) diacylglycerol (1-16:0, 2-18:1) acyltransferase, ER membrane (EC 2.3.1.158), encoded by LRO1. PMID 22345606.
- diglyceride (1-16:0, 2-18:1) + phosphatidylcholine (1-18:0, 2-18:1) <=> triglyceride (1-16:0, 2-18:1, 3-18:1) + 1-acylglycerophosphocholine (18:0) in the endoplasmic reticulum membrane. PC (1-18:0, 2-18:1) diacylglycerol (1-16:0, 2-18:1) acyltransferase, ER membrane (EC 2.3.1.158), encoded by LRO1. PMID 22345606.
- diglyceride (1-16:1, 2-18:1) + phosphatidylcholine (1-18:0, 2-16:1) <=> triglyceride (1-16:1, 2-18:1, 3-16:1) + 1-acylglycerophosphocholine (18:0) in the endoplasmic reticulum membrane. PC (1-18:0, 2-16:1) diacylglycerol (1-16:1, 2-18:1) acyltransferase, ER membrane (EC 2.3.1.158), encoded by LRO1. PMID 22345606.
- diglyceride (1-16:1, 2-18:1) + phosphatidylethanolamine (1-16:0, 2-16:1) <=> triglyceride (1-16:1, 2-18:1, 3-16:1) + 1-acylglycerophosphoethanolamine (16:0) in the endoplasmic reticulum membrane. PE (1-16:0, 2-16:1) diacylglycerol (1-16:1, 2-18:1) acyltransferase, ER membrane (EC 2.3.1.158), encoded by LRO1. PMID 22345606.
- diglyceride (1-16:1, 2-18:1) + phosphatidylethanolamine (1-16:1, 2-16:1) <=> triglyceride (1-16:1, 2-18:1, 3-16:1) + 1-acylglycerophosphoethanolamine (16:1) in the endoplasmic reticulum membrane. PE (1-16:1, 2-16:1) diacylglycerol (1-16:1, 2-18:1) acyltransferase, ER membrane (EC 2.3.1.158), encoded by LRO1. PMID 22345606.
- diglyceride (1-16:1, 2-18:1) + phosphatidylethanolamine (1-18:0, 2-16:1) <=> triglyceride (1-16:1, 2-18:1, 3-16:1) + 1-acylglycerophosphoethanolamine (18:0) in the endoplasmic reticulum membrane. PE (1-18:0, 2-16:1) diacylglycerol (1-16:1, 2-18:1) acyltransferase, ER membrane (EC 2.3.1.158), encoded by LRO1. PMID 22345606.
- diglyceride (1-16:1, 2-18:1) + phosphatidylethanolamine (1-18:1, 2-16:1) <=> triglyceride (1-16:1, 2-18:1, 3-16:1) + 1-acylglycerophosphoethanolamine (18:1) in the endoplasmic reticulum membrane. PE (1-18:1, 2-16:1) diacylglycerol (1-16:1, 2-18:1) acyltransferase, ER membrane (EC 2.3.1.158), encoded by LRO1. PMID 22345606.
- diglyceride (1-16:1, 2-18:1) + phosphatidylcholine (1-16:0, 2-16:1) <=> triglyceride (1-16:1, 2-18:1, 3-16:1) + 1-acylglycerophosphocholine (16:0) in the endoplasmic reticulum membrane. PC (1-16:0, 2-16:1) diacylglycerol (1-16:1, 2-18:1) acyltransferase, ER membrane (EC 2.3.1.158), encoded by LRO1. PMID 22345606.
- diglyceride (1-16:1, 2-18:1) + phosphatidylcholine (1-16:1, 2-16:1) <=> triglyceride (1-16:1, 2-18:1, 3-16:1) + 1-acylglycerophosphocholine (16:1) in the endoplasmic reticulum membrane. PC (1-16:1, 2-16:1) diacylglycerol (1-16:1, 2-18:1) acyltransferase, ER membrane (EC 2.3.1.158), encoded by LRO1. PMID 22345606.
- diglyceride (1-16:1, 2-18:1) + phosphatidylcholine (1-18:1, 2-16:1) <=> triglyceride (1-16:1, 2-18:1, 3-16:1) + 1-acylglycerophosphocholine (18:1) in the endoplasmic reticulum membrane. PC (1-18:1, 2-16:1) diacylglycerol (1-16:1, 2-18:1) acyltransferase, ER membrane (EC 2.3.1.158), encoded by LRO1. PMID 22345606.
- diglyceride (1-16:1, 2-18:1) + phosphatidylcholine (1-18:1, 2-18:1) <=> triglyceride (1-16:1, 2-18:1, 3-18:1) + 1-acylglycerophosphocholine (18:1) in the endoplasmic reticulum membrane. PC (1-18:1, 2-18:1) diacylglycerol (1-16:1, 2-18:1) acyltransferase, ER membrane (EC 2.3.1.158), encoded by LRO1. PMID 22345606.
- diglyceride (1-16:1, 2-18:1) + phosphatidylethanolamine (1-16:0, 2-18:1) <=> triglyceride (1-16:1, 2-18:1, 3-18:1) + 1-acylglycerophosphoethanolamine (16:0) in the endoplasmic reticulum membrane. PE (1-16:0, 2-18:1) diacylglycerol (1-16:1, 2-18:1) acyltransferase, ER membrane (EC 2.3.1.158), encoded by LRO1. PMID 22345606.
- diglyceride (1-16:1, 2-18:1) + phosphatidylethanolamine (1-16:1, 2-18:1) <=> triglyceride (1-16:1, 2-18:1, 3-18:1) + 1-acylglycerophosphoethanolamine (16:1) in the endoplasmic reticulum membrane. PE (1-16:1, 2-18:1) diacylglycerol (1-16:1, 2-18:1) acyltransferase, ER membrane (EC 2.3.1.158), encoded by LRO1. PMID 22345606.
- diglyceride (1-16:1, 2-18:1) + phosphatidylethanolamine (1-18:0, 2-18:1) <=> triglyceride (1-16:1, 2-18:1, 3-18:1) + 1-acylglycerophosphoethanolamine (18:0) in the endoplasmic reticulum membrane. PE (1-18:0, 2-18:1) diacylglycerol (1-16:1, 2-18:1) acyltransferase, ER membrane (EC 2.3.1.158), encoded by LRO1. PMID 22345606.
- diglyceride (1-16:1, 2-18:1) + phosphatidylethanolamine (1-18:1, 2-18:1) <=> triglyceride (1-16:1, 2-18:1, 3-18:1) + 1-acylglycerophosphoethanolamine (18:1) in the endoplasmic reticulum membrane. PE (1-18:1, 2-18:1) diacylglycerol (1-16:1, 2-18:1) acyltransferase, ER membrane (EC 2.3.1.158), encoded by LRO1. PMID 22345606.
- diglyceride (1-16:1, 2-18:1) + phosphatidylcholine (1-16:0, 2-18:1) <=> triglyceride (1-16:1, 2-18:1, 3-18:1) + 1-acylglycerophosphocholine (16:0) in the endoplasmic reticulum membrane. PC (1-16:0, 2-18:1) diacylglycerol (1-16:1, 2-18:1) acyltransferase, ER membrane (EC 2.3.1.158), encoded by LRO1. PMID 22345606.
- diglyceride (1-16:1, 2-18:1) + phosphatidylcholine (1-16:1, 2-18:1) <=> triglyceride (1-16:1, 2-18:1, 3-18:1) + 1-acylglycerophosphocholine (16:1) in the endoplasmic reticulum membrane. PC (1-16:1, 2-18:1) diacylglycerol (1-16:1, 2-18:1) acyltransferase, ER membrane (EC 2.3.1.158), encoded by LRO1. PMID 22345606.
- diglyceride (1-16:1, 2-18:1) + phosphatidylcholine (1-18:0, 2-18:1) <=> triglyceride (1-16:1, 2-18:1, 3-18:1) + 1-acylglycerophosphocholine (18:0) in the endoplasmic reticulum membrane. PC (1-18:0, 2-18:1) diacylglycerol (1-16:1, 2-18:1) acyltransferase, ER membrane (EC 2.3.1.158), encoded by LRO1. PMID 22345606.
- diglyceride (1-18:0, 2-18:1) + phosphatidylcholine (1-18:0, 2-16:1) <=> triglyceride (1-18:0, 2-18:1, 3-16:1) + 1-acylglycerophosphocholine (18:0) in the endoplasmic reticulum membrane. PC (1-18:0, 2-16:1) diacylglycerol (1-18:0, 2-18:1) acyltransferase, ER membrane (EC 2.3.1.158), encoded by LRO1. PMID 22345606.
- diglyceride (1-18:0, 2-18:1) + phosphatidylethanolamine (1-16:0, 2-16:1) <=> triglyceride (1-18:0, 2-18:1, 3-16:1) + 1-acylglycerophosphoethanolamine (16:0) in the endoplasmic reticulum membrane. PE (1-16:0, 2-16:1) diacylglycerol (1-18:0, 2-18:1) acyltransferase, ER membrane (EC 2.3.1.158), encoded by LRO1. PMID 22345606.
- diglyceride (1-18:0, 2-18:1) + phosphatidylethanolamine (1-16:1, 2-16:1) <=> triglyceride (1-18:0, 2-18:1, 3-16:1) + 1-acylglycerophosphoethanolamine (16:1) in the endoplasmic reticulum membrane. PE (1-16:1, 2-16:1) diacylglycerol (1-18:0, 2-18:1) acyltransferase, ER membrane (EC 2.3.1.158), encoded by LRO1. PMID 22345606.
- diglyceride (1-18:0, 2-18:1) + phosphatidylethanolamine (1-18:0, 2-16:1) <=> triglyceride (1-18:0, 2-18:1, 3-16:1) + 1-acylglycerophosphoethanolamine (18:0) in the endoplasmic reticulum membrane. PE (1-18:0, 2-16:1) diacylglycerol (1-18:0, 2-18:1) acyltransferase, ER membrane (EC 2.3.1.158), encoded by LRO1. PMID 22345606.
- diglyceride (1-18:0, 2-18:1) + phosphatidylethanolamine (1-18:1, 2-16:1) <=> triglyceride (1-18:0, 2-18:1, 3-16:1) + 1-acylglycerophosphoethanolamine (18:1) in the endoplasmic reticulum membrane. PE (1-18:1, 2-16:1) diacylglycerol (1-18:0, 2-18:1) acyltransferase, ER membrane (EC 2.3.1.158), encoded by LRO1. PMID 22345606.
- diglyceride (1-18:0, 2-18:1) + phosphatidylcholine (1-16:0, 2-16:1) <=> triglyceride (1-18:0, 2-18:1, 3-16:1) + 1-acylglycerophosphocholine (16:0) in the endoplasmic reticulum membrane. PC (1-16:0, 2-16:1) diacylglycerol (1-18:0, 2-18:1) acyltransferase, ER membrane (EC 2.3.1.158), encoded by LRO1. PMID 22345606.